One subsystem of Path2Models BMID000000140692, a genome-scale metabolic model of Ignicoccus hospitalis (strain KIN4/I / DSM 18386 / JCM 14125): 8 reactions and 12 genes.
The model assigns no subsystems; reactions are grouped by the KEGG pathway of their KEGG reaction, so a group may be only a fragment of its pathway. Arrows are two-way because the pipeline did not curate directions.

1. Acetyl-CoA:acetyl-CoA C-acetyltransferase, EC 2.3.1.16, 2.3.1.9
   CoA + acetoacetyl-CoA(4-) <=> 2 acetyl-CoA(4-)  (intracellular)
   Genes: IGNI_RS07270 [Igni_1401]
   KEGG R00238

2. Propionyladenylate:CoA propionyltransferase, EC 6.2.1.1, 6.2.1.17
   H(+) + AMP + propionyl-CoA(4-) <=> CoA + propanoyl-AMP(1-)  (intracellular)
   Genes: Igni_0256
   KEGG R00926

3. ATP:propanoate adenylyltransferase, EC 2.8.3.1, 6.2.1.1, 6.2.1.17
   H(+) + ATP + propionate <=> diphosphate(3-) + propanoyl-AMP(1-)  (intracellular)
   Genes: Igni_0256
   KEGG R01354

4. 2-oxobutanoate:ferredoxin 2-oxidoreductase (CoA-propanoylating), EC 1.2.7.1, 1.2.7.2
   2 H(+) + CO(2) + 2 reduced ferredoxin + propionyl-CoA(4-) <=> CoA + 2-oxobutanoate + 2 oxidized ferredoxin  (intracellular)
   Genes: IGNI_RS06465 [Igni_1256] or IGNI_RS06470 [Igni_1257] or IGNI_RS06475 [Igni_1258] or porB [Igni_1259]
   KEGG R01199

5. 3-Hydroxypropionyl-CoA hydro-lyase, EC 4.2.1.116, 4.2.1.17
   H2O + acryloyl-CoA(4-) <=> 3-hydroxypropanoyl-CoA(4-)  (intracellular)
   Genes: MetaCyc_GHYN_1088_MONOMER
   KEGG R03045

6. Propane-1,3-diol:NAD+ 1-oxidoreductase, EC 1.1.1.1, 1.1.1.202
   H(+) + NADH(2-) + propanal <=> propan-1-ol + NAD(+)  (intracellular)
   Genes: MetaCyc_GHYN_650_MONOMER or MetaCyc_GHYN_1282_MONOMER or MetaCyc_GHYN_138_MONOMER
   KEGG R02377

7. Succinate:CoA ligase (ADP-forming), EC 6.2.1.4, 6.2.1.5
   ADP + phosphate + succinyl-CoA(5-) <=> CoA + succinate(2-) + ATP  (intracellular)
   Genes: sucD [Igni_0085] or sucC [Igni_0086]
   KEGG R00405

8. Succinate:CoA ligase (GDP-forming), EC 6.2.1.4
   H(+) + CoA + succinate(2-) + GTP <=> GDP(2-) + phosphate + succinyl-CoA(5-)  (intracellular)
   Genes: sucD [Igni_0085] or sucC [Igni_0086]
   KEGG R00432

Subsystem: Propanoate metabolism